One subsystem of EMBL GEMs Mycoplasma glycophilum ATCC 35277, a genome-scale metabolic model of Mycoplasma glycophilum ATCC 35277: 67 reactions and 6 genes.
The model file names no subsystems; reactions are grouped by the subsystem or pathway that their identifiers have in BiGG, VMH, KEGG or MetaCyc, so a group may be only a fragment of its pathway.

1. 2-acyl-glycerophospho-ethanolamine acyltransferase (n-C12:0)
   2-Acyl-sn-glycero-3-phosphoethanolamine (n-C12:0) + ATP + Dodecanoate (n-C12:0) -> AMP + Phosphatidylethanolamine (didodecanoyl, n-C12:0) + Diphosphate  (cytosol)

2. 2-acyl-glycerophospho-ethanolamine acyltransferase (n-C14:0)
   2-Acyl-sn-glycero-3-phosphoethanolamine (n-C14:0) + ATP + Tetradecanoate (n-C14:0) -> AMP + Phosphatidylethanolamine (ditetradecanoyl, n-C14:0) + Diphosphate  (cytosol)

3. 2-acyl-glycerophospho-ethanolamine acyltransferase (n-C14:1)
   2-Acyl-sn-glycero-3-phosphoethanolamine (n-C14:1) + ATP + Tetradecenoate (n-C14:1) -> AMP + Phosphatidylethanolamine (ditetradec-7-enoyl, n-C14:1) + Diphosphate  (cytosol)

4. 2-acyl-glycerophospho-ethanolamine acyltransferase (n-C16:0), EC 2.3.1.40
   2-Acyl-sn-glycero-3-phosphoethanolamine (n-C16:0) + ATP + Hexadecanoate (n-C16:0) -> AMP + Phosphatidylethanolamine (dihexadecanoyl, n-C16:0) + Diphosphate  (cytosol)

5. 2-acyl-glycerophospho-ethanolamine acyltransferase (n-C18:0), EC 2.3.1.40
   2-Acyl-sn-glycero-3-phosphoethanolamine (n-C18:0) + ATP + Octadecanoate (n-C18:0) -> AMP + Phosphatidylethanolamine (dioctadecanoyl, n-C18:0) + Diphosphate  (cytosol)

6. 2-acyl-glycerophospho-glycerol acyltransferase (n-C12:0)
   2-Acyl-sn-glycero-3-phosphoglycerol (n-C12:0) + ATP + Dodecanoate (n-C12:0) -> AMP + Phosphatidylglycerol (didodecanoyl, n-C12:0) + Diphosphate  (cytosol)

7. 2-acyl-glycerophospho-glycerol acyltransferase (n-C14:0)
   2-Acyl-sn-glycero-3-phosphoglycerol (n-C14:0) + ATP + Tetradecanoate (n-C14:0) -> AMP + Phosphatidylglycerol (ditetradecanoyl, n-C14:0) + Diphosphate  (cytosol)

8. 2-acyl-glycerophospho-glycerol acyltransferase (n-C14:1)
   2-Acyl-sn-glycero-3-phosphoglycerol (n-C14:1) + ATP + Tetradecenoate (n-C14:1) -> AMP + Phosphatidylglycerol (ditetradec-7-enoyl, n-C14:1) + Diphosphate  (cytosol)

9. 2-acyl-glycerophospho-glycerol acyltransferase (n-C16:0)
   2-Acyl-sn-glycero-3-phosphoglycerol (n-C16:0) + ATP + Hexadecanoate (n-C16:0) -> AMP + Phosphatidylglycerol (dihexadecanoyl, n-C16:0) + Diphosphate  (cytosol)

10. 2-acyl-glycerophospho-glycerol acyltransferase (n-C18:0)
   2-Acyl-sn-glycero-3-phosphoglycerol (n-C18:0) + ATP + Octadecanoate (n-C18:0) -> AMP + Phosphatidylglycerol (dioctadecanoyl, n-C18:0) + Diphosphate  (cytosol)

11. Glycerol-3-phosphate dehydrogenase (NADP), EC 1.1.1.94
   Dihydroxyacetone phosphate + H+ + NADPH -> Glycerol 3-phosphate + NADP+  (cytosol)

12. Glycerol-3-phosphate acyltransferase (C12:0), EC 2.3.1.15
   Dodecanoyl-ACP (n-C12:0ACP) + Glycerol 3-phosphate -> 1-dodecanoyl-sn-glycerol 3-phosphate + Acyl carrier protein  (cytosol)
   Genes: WP_027333856.1

13. 1-tetradecanoyl-sn-glycerol 3-phosphate O-acyltransferase (n-C12:0), EC 2.3.1.51
   1-dodecanoyl-sn-glycerol 3-phosphate + Dodecanoyl-ACP (n-C12:0ACP) -> Acyl carrier protein + 1,2-didodecanoyl-sn-glycerol 3-phosphate  (cytosol)
   Genes: WP_044888933.1

14. CDP-diacylglycerol synthetase (n-C12:0), EC 2.7.7.41
   CTP + H+ + 1,2-didodecanoyl-sn-glycerol 3-phosphate -> CDP-1,2-didodecanoylglycerol + Diphosphate  (cytosol)
   Genes: WP_027333569.1 or WP_027333672.1

15. Phosphatidylglycerol synthase (n-C12:0), EC 2.7.8.5
   CDP-1,2-didodecanoylglycerol + Glycerol 3-phosphate -> CMP + H+ + Phosphatidylglycerophosphate (didodecanoyl, n-C12:0)  (cytosol)
   Genes: WP_044888881.1

16. Glycerol-3-phosphate acyltransferase (C14:0), EC 2.3.1.15
   Glycerol 3-phosphate + Myristoyl-ACP (n-C14:0ACP) -> 1-tetradecanoyl-sn-glycerol 3-phosphate + Acyl carrier protein  (cytosol)
   Genes: WP_027333856.1

17. 1-tetradecanoyl-sn-glycerol 3-phosphate O-acyltransferase (n-C14:0), EC 2.3.1.51
   1-tetradecanoyl-sn-glycerol 3-phosphate + Myristoyl-ACP (n-C14:0ACP) -> Acyl carrier protein + 1,2-ditetradecanoyl-sn-glycerol 3-phosphate  (cytosol)
   Genes: WP_044888933.1

18. CDP-diacylglycerol synthetase (n-C14:0), EC 2.7.7.41
   CTP + H+ + 1,2-ditetradecanoyl-sn-glycerol 3-phosphate -> CDP-1,2-ditetradecanoylglycerol + Diphosphate  (cytosol)
   Genes: WP_027333569.1 or WP_027333672.1

19. Phosphatidylglycerol synthase (n-C14:0)
   CDP-1,2-ditetradecanoylglycerol + Glycerol 3-phosphate -> CMP + H+ + Phosphatidylglycerophosphate (ditetradecanoyl, n-C14:0)  (cytosol)
   Genes: WP_044888881.1

20. Glycerol-3-phosphate acyltransferase (C16:0), EC 2.3.1.15
   Glycerol 3-phosphate + Palmitoyl-ACP (n-C16:0ACP) -> 1-hexadecanoyl-sn-glycerol 3-phosphate + Acyl carrier protein  (cytosol)
   Genes: WP_027333709.1 or WP_027333856.1

21. 1-hexadecanoyl-sn-glycerol 3-phosphate O-acyltransferase (n-C16:0), EC 2.3.1.51
   1-hexadecanoyl-sn-glycerol 3-phosphate + Palmitoyl-ACP (n-C16:0ACP) -> Acyl carrier protein + 1,2-dihexadecanoyl-sn-glycerol 3-phosphate  (cytosol)
   Genes: WP_044888933.1

22. CDP-diacylglycerol synthetase (n-C16:0), EC 2.7.7.41
   CTP + H+ + 1,2-dihexadecanoyl-sn-glycerol 3-phosphate -> CDP-1,2-dihexadecanoylglycerol + Diphosphate  (cytosol)
   Genes: WP_027333569.1 or WP_027333672.1

23. Phosphatidylglycerol synthase (n-C16:0), EC 2.7.8.5
   CDP-1,2-dihexadecanoylglycerol + Glycerol 3-phosphate -> CMP + H+ + Phosphatidylglycerophosphate (dihexadecanoyl, n-C16:0)  (cytosol)
   Genes: WP_044888881.1

24. Glycerol-3-phosphate acyltransferase (C16:1), EC 2.3.1.15
   Glycerol 3-phosphate + Cis-hexadec-9-enoyl-[acyl-carrier protein] (n-C16:1) -> 1-hexadec-9-enoyl-sn-glycerol 3-phosphate + Acyl carrier protein  (cytosol)
   Genes: WP_027333709.1 or WP_027333856.1

25. 1-hexadec-7-enoyl-sn-glycerol 3-phosphate O-acyltransferase (n-C16:1), EC 2.3.1.51
   1-hexadec-9-enoyl-sn-glycerol 3-phosphate + Cis-hexadec-9-enoyl-[acyl-carrier protein] (n-C16:1) -> Acyl carrier protein + 1,2-dihexadec-9-enoyl-sn-glycerol 3-phosphate  (cytosol)
   Genes: WP_044888933.1

26. CDP-diacylglycerol synthetase (n-C16:1), EC 2.7.7.41
   CTP + H+ + 1,2-dihexadec-9-enoyl-sn-glycerol 3-phosphate -> CDP-1,2-dihexadec-9-enoylglycerol + Diphosphate  (cytosol)
   Genes: WP_027333569.1 or WP_027333672.1

27. CDP-Diacylglycerol pyrophostatase (n-C16:1), EC 3.6.1.26
   CDP-1,2-dihexadec-9-enoylglycerol + H2O -> CMP + 2 H+ + 1,2-dihexadec-9-enoyl-sn-glycerol 3-phosphate  (cytosol)

28. Glycerol-3-phosphate acyltransferase (C18:0), EC 2.3.1.15
   Glycerol 3-phosphate + Octadecanoyl-ACP (n-C18:0ACP) -> 1-octadecanoyl-sn-glycerol 3-phosphate + Acyl carrier protein  (cytosol)
   Genes: WP_027333709.1 or WP_027333856.1

29. 1-octadecanoyl-sn-glycerol 3-phosphate O-acyltransferase (n-C18:0), EC 2.3.1.51
   1-octadecanoyl-sn-glycerol 3-phosphate + Octadecanoyl-ACP (n-C18:0ACP) -> Acyl carrier protein + 1,2-dioctadecanoyl-sn-glycerol 3-phosphate  (cytosol)
   Genes: WP_044888933.1

30. CDP-diacylglycerol synthetase (n-C18:0), EC 2.7.7.41
   CTP + H+ + 1,2-dioctadecanoyl-sn-glycerol 3-phosphate -> CDP-1,2-dioctadecanoylglycerol + Diphosphate  (cytosol)
   Genes: WP_027333569.1 or WP_027333672.1

31. Phosphatidylglycerol synthase (n-C18:0), EC 2.7.8.5
   CDP-1,2-dioctadecanoylglycerol + Glycerol 3-phosphate -> CMP + H+ + Phosphatidylglycerophosphate (dioctadecanoyl, n-C18:0)  (cytosol)
   Genes: WP_044888881.1

32. Glycerol-3-phosphate acyltransferase (C18:1), EC 2.3.1.15
   Glycerol 3-phosphate + Cis-octadec-11-enoyl-[acyl-carrier protein] (n-C18:1) -> 1-octadec-11-enoyl-sn-glycerol 3-phosphate + Acyl carrier protein  (cytosol)
   Genes: WP_027333709.1 or WP_027333856.1

33. 1-octadec-7-enoyl-sn-glycerol 3-phosphate O-acyltransferase (n-C18:1), EC 2.3.1.51
   1-octadec-11-enoyl-sn-glycerol 3-phosphate + Cis-octadec-11-enoyl-[acyl-carrier protein] (n-C18:1) -> Acyl carrier protein + 1,2-dioctadec-11-enoyl-sn-glycerol 3-phosphate  (cytosol)
   Genes: WP_044888933.1

34. CDP-diacylglycerol synthetase (n-C18:1), EC 2.7.7.41
   CTP + H+ + 1,2-dioctadec-11-enoyl-sn-glycerol 3-phosphate -> CDP-1,2-dioctadec-11-enoylglycerol + Diphosphate  (cytosol)
   Genes: WP_027333569.1 or WP_027333672.1

35. Phosphatidylglycerol synthase (n-C18:1), EC 2.7.8.5
   CDP-1,2-dioctadec-11-enoylglycerol + Glycerol 3-phosphate -> CMP + H+ + Phosphatidylglycerophosphate (dioctadec-11-enoyl, n-C18:1)  (cytosol)
   Genes: WP_044888881.1

36. Lysophospholipase L2 (2-acylglycerophosphotidate, n-C16:1)
   2-hexadec-9-enoyl-sn-glycerol 3-phosphate + H2O -> Glycerol 3-phosphate + 2 H+ + Hexadecenoate (n-C16:1)  (cytosol)

37. Lysophospholipase L2 (2-acylglycerophosphoglycerol, n-C18:1)
   2-Acyl-sn-glycero-3-phosphoglycerol (n-C18:1) + H2O -> Glycerophosphoglycerol + H+ + Octadecenoate (n-C18:1)  (cytosol)

38. Glycerophosphodiester phosphodiesterase (Glycerophosphoglycerol), EC 3.1.4.46
   Glycerophosphoglycerol + H2O -> Glycerol + Glycerol 3-phosphate + H+  (cytosol)

39. 2-acyl-glycerophospho-ethanolamine acyltransferase (n-C18:1)
   2-Acyl-sn-glycero-3-phosphoethanolamine (n-C18:1) + ATP + Octadecenoate (n-C18:1) -> AMP + Phosphatidylethanolamine (dioctadec-11-enoyl, n-C18:1) + Diphosphate  (cytosol)

40. 2-acyl-glycerophospho-glycerol acyltransferase (n-C18:1)
   2-Acyl-sn-glycero-3-phosphoglycerol (n-C18:1) + ATP + Octadecenoate (n-C18:1) -> AMP + Phosphatidylglycerol (dioctadec-11-enoyl, n-C18:1) + Diphosphate  (cytosol)

41. Phosphatidylglycerol phosphate phosphatase (periplasm, n-C14:0), EC 3.1.3.27
   H2O + Phosphatidylglycerophosphate (didodecanoyl, n-C12:0) -> Phosphatidylglycerol (didodecanoyl, n-C12:0) + Phosphate  (periplasm)

42. Phospholipase A1 (phosphatidylglycerol, n-C12:0) (periplasm)
   H2O + Phosphatidylglycerol (didodecanoyl, n-C12:0) -> 2-Acyl-sn-glycero-3-phosphoglycerol (n-C12:0) + Dodecanoate (n-C12:0) + H+  (periplasm)

43. Phospholipase A2 (phosphatidylglycerol, n-C12:0) (periplasm)
   H2O + Phosphatidylglycerol (didodecanoyl, n-C12:0) -> 1-Acyl-sn-glycero-3-phosphoglycerol (n-C12:0) + Dodecanoate (n-C12:0) + H+  (periplasm)

44. Lysophospholipase L1 (2-acylglycerophosphoglycerol, n-C12:0) (periplasm)
   1-Acyl-sn-glycero-3-phosphoglycerol (n-C12:0) + H2O -> Dodecanoate (n-C12:0) + Glycerophosphoglycerol + H+  (periplasm)

45. Phosphatidylglycerol phosphate phosphatase (periplasm, n-C14:0)
   H2O + Phosphatidylglycerophosphate (ditetradecanoyl, n-C14:0) -> Phosphatidylglycerol (ditetradecanoyl, n-C14:0) + Phosphate  (periplasm)

46. Phospholipase A1 (phosphatidylglycerol, n-C14:0) (periplasm)
   H2O + Phosphatidylglycerol (ditetradecanoyl, n-C14:0) -> 2-Acyl-sn-glycero-3-phosphoglycerol (n-C14:0) + H+ + Tetradecanoate (n-C14:0)  (periplasm)

47. Phospholipase A2 (phosphatidylglycerol, n-C14:0) (periplasm)
   H2O + Phosphatidylglycerol (ditetradecanoyl, n-C14:0) -> 1-Acyl-sn-glycero-3-phosphoglycerol (n-C14:0) + H+ + Tetradecanoate (n-C14:0)  (periplasm)

48. Lysophospholipase L1 (2-acylglycerophosphoglycerol, n-C14:0) (periplasm)
   1-Acyl-sn-glycero-3-phosphoglycerol (n-C14:0) + H2O -> Glycerophosphoglycerol + H+ + Tetradecanoate (n-C14:0)  (periplasm)

49. Phosphatidylglycerol phosphate phosphatase (periplasm, n-C16:0), EC 3.1.3.27
   H2O + Phosphatidylglycerophosphate (dihexadecanoyl, n-C16:0) -> Phosphatidylglycerol (dihexadecanoyl, n-C16:0) + Phosphate  (periplasm)

50. Phospholipase A1 (phosphatidylglycerol, n-C16:0) (periplasm)
   H2O + Phosphatidylglycerol (dihexadecanoyl, n-C16:0) -> 2-Acyl-sn-glycero-3-phosphoglycerol (n-C16:0) + H+ + Hexadecanoate (n-C16:0)  (periplasm)

51. Phospholipase A2 (phosphatidylglycerol, n-C16:0) (periplasm)
   H2O + Phosphatidylglycerol (dihexadecanoyl, n-C16:0) -> 1-Acyl-sn-glycero-3-phosphoglycerol (n-C16:0) + H+ + Hexadecanoate (n-C16:0)  (periplasm)

52. Lysophospholipase L1 (2-acylglycerophosphoglycerol, n-C16:0) (periplasm)
   1-Acyl-sn-glycero-3-phosphoglycerol (n-C16:0) + H2O -> Glycerophosphoglycerol + H+ + Hexadecanoate (n-C16:0)  (periplasm)

53. Phosphatidylglycerol phosphate phosphatase (periplasm, n-C18:0), EC 3.1.3.27
   H2O + Phosphatidylglycerophosphate (dioctadecanoyl, n-C18:0) -> Phosphatidylglycerol (dioctadecanoyl, n-C18:0) + Phosphate  (periplasm)

54. Phospholipase A1 (phosphatidylglycerol, n-C18:0) (periplasm)
   H2O + Phosphatidylglycerol (dioctadecanoyl, n-C18:0) -> 2-Acyl-sn-glycero-3-phosphoglycerol (n-C18:0) + H+ + Octadecanoate (n-C18:0)  (periplasm)

55. Phospholipase A2 (phosphatidylglycerol, n-C18:0) (periplasm)
   H2O + Phosphatidylglycerol (dioctadecanoyl, n-C18:0) -> 1-Acyl-sn-glycero-3-phosphoglycerol (n-C18:0) + H+ + Octadecanoate (n-C18:0)  (periplasm)

56. Lysophospholipase L1 (2-acylglycerophosphoglycerol, n-C18:0) (periplasm)
   1-Acyl-sn-glycero-3-phosphoglycerol (n-C18:0) + H2O -> Glycerophosphoglycerol + H+ + Octadecanoate (n-C18:0)  (periplasm)

57. Phosphatidylglycerol phosphate phosphatase (periplasm, n-C18:1), EC 3.1.3.27
   H2O + Phosphatidylglycerophosphate (dioctadec-11-enoyl, n-C18:1) -> Phosphatidylglycerol (dioctadec-11-enoyl, n-C18:1) + Phosphate  (periplasm)

58. Phospholipase A1 (phosphatidylglycerol, n-C18:1) (periplasm)
   H2O + Phosphatidylglycerol (dioctadec-11-enoyl, n-C18:1) -> 2-Acyl-sn-glycero-3-phosphoglycerol (n-C18:1) + H+ + Octadecenoate (n-C18:1)  (periplasm)

59. Phospholipase A1 (phosphatidate, n-C16:1) (periplasm)
   H2O + 1,2-dihexadec-9-enoyl-sn-glycerol 3-phosphate -> 2-hexadec-9-enoyl-sn-glycerol 3-phosphate + Hexadecenoate (n-C16:1)  (periplasm)

60. Phospholipase A1 (phosphatidylethanolamine, n-C12:0) (periplasm)
   H2O + Phosphatidylethanolamine (didodecanoyl, n-C12:0) -> 2-Acyl-sn-glycero-3-phosphoethanolamine (n-C12:0) + Dodecanoate (n-C12:0) + H+  (periplasm)

61. Phospholipase A1 (phosphatidylethanolamine, n-C14:0) (periplasm)
   H2O + Phosphatidylethanolamine (ditetradecanoyl, n-C14:0) -> 2-Acyl-sn-glycero-3-phosphoethanolamine (n-C14:0) + H+ + Tetradecanoate (n-C14:0)  (periplasm)

62. Phospholipase A1 (phosphatidylethanolamine, n-C14:1) (periplasm)
   H2O + Phosphatidylethanolamine (ditetradec-7-enoyl, n-C14:1) -> 2-Acyl-sn-glycero-3-phosphoethanolamine (n-C14:1) + H+ + Tetradecenoate (n-C14:1)  (periplasm)

63. Phospholipase A1 (phosphatidylethanolamine, n-C16:0) (periplasm), EC 3.1.1.32
   H2O + Phosphatidylethanolamine (dihexadecanoyl, n-C16:0) -> 2-Acyl-sn-glycero-3-phosphoethanolamine (n-C16:0) + H+ + Hexadecanoate (n-C16:0)  (periplasm)

64. Phospholipase A1 (phosphatidylethanolamine, n-C18:0) (periplasm), EC 3.1.1.32
   H2O + Phosphatidylethanolamine (dioctadecanoyl, n-C18:0) -> 2-Acyl-sn-glycero-3-phosphoethanolamine (n-C18:0) + H+ + Octadecanoate (n-C18:0)  (periplasm)

65. Phospholipase A1 (phosphatidylethanolamine, n-C18:1) (periplasm)
   H2O + Phosphatidylethanolamine (dioctadec-11-enoyl, n-C18:1) -> 2-Acyl-sn-glycero-3-phosphoethanolamine (n-C18:1) + H+ + Octadecenoate (n-C18:1)  (periplasm)

66. Phospholipase A1 (phosphatidylglycerol, n-C14:1) (periplasm)
   H2O + Phosphatidylglycerol (ditetradec-7-enoyl, n-C14:1) -> 2-Acyl-sn-glycero-3-phosphoglycerol (n-C14:1) + H+ + Tetradecenoate (n-C14:1)  (periplasm)

67. Sulfite reductase
   5 H+ + 3 NADH + Sulfite -> 3 H2O + Hydrogen sulfide + 3 NAD+  (cytosol)

Subsystem: Glycerophospholipid metabolism